Inositol phosphate metabolism in Dorea longicatena 2 (metagenomic species pangenome msp_0530)
Subsystem of Gut microbiome atlas model msp_0530, a genome-scale metabolic model of Dorea longicatena 2 (metagenomic species pangenome msp_0530). It holds 3 reactions.
The model file names no subsystems; reactions are grouped by the subsystem or pathway that their identifiers have in BiGG, VMH, KEGG or MetaCyc, so a group may be only a fragment of its pathway.

reaction | equation | compartment | EC | gene rule | PMID
myo-Inositol 1-phosphate phosphahydrolase | H2O + Inositol 1-phosphate → Phosphate + H+ + L-Inositol | cytosol | 3.1.3.25 | - | -
myo-Inositol 4-phosphate phosphahydrolase | H2O + Inositol 4-phosphate → Phosphate + H+ + L-Inositol | cytosol | 3.1.3.25 | - | -
myo-Inositol-hexakisphosphate 6-phosphohydrolase | H2O + Phytate → Phosphate + H+ + Inositol 1,2,3,5,6-pentakisphosphate | cytosol | 3.1.3.26, 3.1.3.62 | - | -